One subsystem of KBase model GCF_000010125.1, a genome-scale metabolic model of Staphylococcus saprophyticus subsp. saprophyticus ATCC 15305 = NCTC 7292: 13 reactions and 14 genes.
The model file names no subsystems; reactions are grouped by the subsystem or pathway that their identifiers have in BiGG, VMH, KEGG or MetaCyc, so a group may be only a fragment of its pathway.

- Neu5Ac ⇌ Pyruvate + N-Acetyl-D-mannosamine in the cytosol. N-Acetylneuraminate pyruvate-lyase (N-acetyl-D-mannosamine-forming) (EC 2.7.1.59, 4.1.3.3, 4.2.1.66), encoded by SSP_RS01830.
- ATP + N-Acetyl-D-mannosamine ⇌ ADP + H+ + N-Acetylmannosamine 6-phosphate in the cytosol. ATP:N-acyl-D-mannosamine 6-phosphotransferase (EC 2.7.1.60), encoded by SSP_RS01825.
- N-Acetyl-D-glucosamine 6-phosphate ⇌ N-Acetylmannosamine 6-phosphate in the cytosol. N-Acetyl-D-glucosamine 6-phosphate 2-epimerase (EC 5.1.3.9), encoded by SSP_RS01815.
- H2O + N-Acetyl-D-glucosamine 6-phosphate ⇌ Acetate + D-Glucosamine phosphate in the cytosol. N-Acetyl-D-glucosamine-6-phosphate amidohydrolase (EC 3.5.1.25), encoded by nagA [SSP_RS10095].
- H2O + D-Glucosamine phosphate → NH3 + D-fructose-6-phosphate in the cytosol. D-glucosamine-6-phosphate aminohydrolase (ketol isomerizing) (EC 3.5.99.6), encoded by nagB [SSP_RS10745].
- D-Glucosamine1-phosphate ⇌ D-Glucosamine phosphate in the cytosol. D-Glucosamine 1-phosphate 1,6-phosphomutase (EC 5.4.2.10), encoded by glmM [SSP_RS03575] and SSP_RS08730.
- NADP + UDP-MurNAc ⇌ NADPH + H+ + UDP-N-acetylglucosamine enolpyruvate in the cytosol. UDP-N-acetylmuramate:NADP+ oxidoreductase (EC 1.1.1.158, 1.3.1.98), encoded by murB [SSP_RS09915].
- UDP-N-acetylglucosamine + Phosphoenolpyruvate ⇌ Phosphate + UDP-N-acetylglucosamine enolpyruvate in the cytosol. Phosphoenolpyruvate:UDP-N-acetyl-D-glucosamine 1-carboxyvinyl-transferase (EC 2.5.1.7), encoded by SSP_RS03755 and murA [SSP_RS03875].
- Acetyl-CoA + D-Glucosamine1-phosphate → CoA + H+ + N-Acetyl-D-glucosamine1-phosphate in the cytosol. Acetyl-CoA:D-glucosamine-1-phosphate N-acetyltransferase (EC 2.3.1.157), encoded by glmU [SSP_RS11360].
- UTP + N-Acetyl-D-glucosamine1-phosphate ⇌ PPi + UDP-N-acetylglucosamine in the cytosol. UTP:N-acetyl-alpha-D-glucosamine-1-phosphate uridylyltransferase (EC 2.7.7.23), encoded by glmU [SSP_RS11360] or SSP_RS03490.
- H2O + UDP-N-acetylglucosamine → UDP + N-Acetyl-D-mannosamine in the cytosol. UDP-N-acetyl-D-glucosamine 2-epimerase (EC 3.2.1.183, 5.1.3.14), encoded by wecB [SSP_RS03820].
- UDP-N-acetylglucosamine ⇌ UDP-N-acetyl-D-galactosamine in the cytosol. UDP-N-acetyl-D-glucosamine 4-epimerase (EC 5.1.3.2, 5.1.3.7), encoded by galE [SSP_RS03065].
- UDP-N-acetylglucosamine ⇌ UDP-N-acetyl-D-mannosamine in the cytosol. UDP-N-acetyl-D-glucosamine 2-epimerase (EC 5.1.3.14), encoded by wecB [SSP_RS03820].

Genes: SSP_RS01830, wecB, galE, nagA, SSP_RS01825, nagB, SSP_RS01815, murB, SSP_RS03755, murA, glmU, glmM, SSP_RS08730, SSP_RS03490

Subsystem: Amino sugar and nucleotide sugar metabolism